Pathway: Biotin metabolism - Bartonella henselae BM1374165
KEGG pathway bhs00780
Organism: Bartonella henselae BM1374165 (Prokaryotes > Bacteria > Alphaproteobacteria > Bartonella)
Projected from a reference pathway through KEGG orthologs, so not all of it need apply to this organism.
Class: Metabolism > Metabolism of cofactors and vitamins

Biotin (vitamin H or vitamin B7) is the essential cofactor of biotin-dependent carboxylases, such as pyruvate carboxylase and acetyl-CoA carboxylase. Mammals cannot synthesize biotin, while in bacteria, fungi, and plants it is synthesized from pimelate thioester through different pathways. In E. coli and many organisms, pimelate thioester is derived from malonyl-ACP. The pathway starts with the methylation to malonyl-ACP methyl ester, followed by the fatty acid chain elongation cycle to form pimeloyl-ACP methyl ester, which is then demethylated to form pimeloyl-ACP. Pimeloyl-ACP is converted to biotin through the final four steps in the biotin bicyclic ring assembly, which are conserved among biotin-producing organisms. In B. subtilis, biotin is derived from pimeloyl-ACP formed by oxidative cleavage of long-chain acyl-ACPs. Some bacteria synthesize biotin from pimeloyl-CoA derived from pimelate. Biotin is covalently attached to biotin-dependent carboxylase by biotin protein ligase, also known as holocarboxylase synthase in mammals, to form an active holocarboxylase. After degradation of the biotinylated carboxylase into biocytin, it is further degraded by biotinidase to release free biotin, which is recycled in holocarboxylase synthesis. Biotin is catabolized by beta-oxidation of the valeric acid side chain or oxidation of sulfur in the heterocyclic ring.

Pimeloyl-ACP biosynthesis, BioC-BioH pathway, malonyl-ACP => pimeloyl-ACP (module M00572, partly present)
(1) Malonyl-[acyl-carrier protein] => Malonyl-[acp] methyl ester. Reaction R09543. No gene is listed for this step.
(2) Malonyl-[acp] methyl ester => 3-Ketoglutaryl-[acp] methyl ester. Malonyl-[acp] methyl ester + Malonyl-[acyl-carrier protein] <=> 3-Ketoglutaryl-[acp] methyl ester + CO2 + Acyl-carrier protein (R10115, EC 2.3.1.179, 2.3.1.41). Catalysed by 3-oxoacyl-[acyl-carrier-protein] synthase I: fabB (BM1374165_00132); 3-oxoacyl-[acyl-carrier-protein] synthase II: fabF1 (BM1374165_00518), fabF3_1 (BM1374165_00712), fabF2_1 (BM1374165_00713), fabF3_2 (BM1374165_00813), fabF2_2 (BM1374165_00814).
(3) 3-Ketoglutaryl-[acp] methyl ester => 3-Hydroxyglutaryl-[acp] methyl ester. 3-Ketoglutaryl-[acp] methyl ester + NADPH + H+ <=> 3-Hydroxyglutaryl-[acp] methyl ester + NADP+ (R10116, EC 1.1.1.100). Catalysed by 3-oxoacyl-[acyl-carrier protein] reductase: fabG (BM1374165_00516).
(4) 3-Hydroxyglutaryl-[acp] methyl ester => Enoylglutaryl-[acp] methyl ester. 3-Hydroxyglutaryl-[acp] methyl ester <=> Enoylglutaryl-[acp] methyl ester + H2O (R10117, EC 4.2.1.59). Catalysed by 3-hydroxyacyl-[acyl-carrier-protein] dehydratase: fabZ (BM1374165_00618).
(5) Enoylglutaryl-[acp] methyl ester => Glutaryl-[acp] methyl ester. Enoylglutaryl-[acp] methyl ester + NADPH + H+ <=> Glutaryl-[acp] methyl ester + NADP+ (R10118, EC 1.3.1.10). Catalysed by enoyl-[acyl-carrier protein] reductase I: fabI1 (BM1374165_00131), fabI2 (BM1374165_00410).
(6) Glutaryl-[acp] methyl ester => 3-Ketopimeloyl-[acp] methyl ester. Glutaryl-[acp] methyl ester + Malonyl-[acyl-carrier protein] <=> 3-Ketopimeloyl-[acp] methyl ester + CO2 + Acyl-carrier protein (R10119, EC 2.3.1.179, 2.3.1.41). Catalysed by 3-oxoacyl-[acyl-carrier-protein] synthase I: fabB; 3-oxoacyl-[acyl-carrier-protein] synthase II: fabF1, fabF3_1, fabF2_1, fabF3_2, fabF2_2.
(7) 3-Ketopimeloyl-[acp] methyl ester => 3-Hydroxypimeloyl-[acp] methyl ester. 3-Ketopimeloyl-[acp] methyl ester + NADPH + H+ <=> 3-Hydroxypimeloyl-[acp] methyl ester + NADP+ (R10120, EC 1.1.1.100). Catalysed by 3-oxoacyl-[acyl-carrier protein] reductase: fabG.
(8) 3-Hydroxypimeloyl-[acp] methyl ester => Enoylpimeloyl-[acp] methyl ester. 3-Hydroxypimeloyl-[acp] methyl ester <=> Enoylpimeloyl-[acp] methyl ester + H2O (R10121, EC 4.2.1.59). Catalysed by 3-hydroxyacyl-[acyl-carrier-protein] dehydratase: fabZ.
(9) Enoylpimeloyl-[acp] methyl ester => Pimeloyl-[acyl-carrier protein] methyl ester. Enoylpimeloyl-[acp] methyl ester + NADPH + H+ <=> Pimeloyl-[acyl-carrier protein] methyl ester + NADP+ (R10122, EC 1.3.1.10). Catalysed by enoyl-[acyl-carrier protein] reductase I: fabI1, fabI2.
(10) Pimeloyl-[acyl-carrier protein] methyl ester => Pimeloyl-[acyl-carrier protein]. Reaction R09725. No gene is listed for this step.

Further reactions
  Biotin => Biotinyl-5'-AMP. ATP + Biotin <=> Diphosphate + Biotinyl-5'-AMP (R01074, EC 6.3.4.15). Catalysed by BirA family transcriptional regulator, biotin operon repressor / biotin---[acetyl-CoA-carboxylase] ligase: birA (BM1374165_00965).
  Biotinyl-5'-AMP => Holo-[carboxylase]. Biotinyl-5'-AMP + Apo-[carboxylase] <=> AMP + Holo-[carboxylase] (R05145, EC 6.3.4.15). Catalysed by BirA family transcriptional regulator, biotin operon repressor / biotin---[acetyl-CoA-carboxylase] ligase: birA.
